908937.9 (emmamglass/PATHGENN): One carbon pool by folate
Organism: Prevotella dentalis DSM 3688
15 reactions and 10 genes.
The model file names no subsystems; reactions are grouped by the subsystem or pathway that their identifiers have in BiGG, VMH, KEGG or MetaCyc, so a group may be only a fragment of its pathway.
The model names genes by KEGG entries, such as pdt:Prede_2335. These are probably homologs, not this organism's own genes.

1. 5-Formyltetrahydrofolate Cyclo-Ligase (rxn32228_c), EC 6.3.3.2
   5-Formyltetrahydrofolate + ATP → 5-10-Methenyltetrahydrofolate + ADP + Phosphate  (cytosol)
   Genes: pdt:Prede_2335 or lpil:LIP_0154

2. N2-Formyl-N1-(5-phospho-D-ribosyl)glycinamide formyltransferase (rxn35343_c), EC 2.1.2.2
   N-Formyl-GAR + 2 H+ + Tetrahydrofolate ⇌ H2O + 5-10-Methenyltetrahydrofolate + GAR  (cytosol)
   Genes: pdt:Prede_0448

3. Methenyltetrahydrofolate Cyclohydrolase (rxn35246_c), EC 3.5.4.9
   H+ + 10-Formyltetrahydrofolate ⇌ H2O + 5-10-Methenyltetrahydrofolate  (cytosol)
   Genes: pdt:Prede_0820

4. Methylenetetrahydrofolate Dehydrogenase (Nadp+) (rxn32777_c), EC 1.5.1.5
   NADPH + 5-10-Methenyltetrahydrofolate ⇌ NADP + 5-10-Methylenetetrahydrofolate  (cytosol)
   Genes: pdt:Prede_0820

5. 5-Methyltetrahydrofolate:Nad+ Oxidoreductase (rxn35346_c), EC 1.5.1.20
   NADH + H+ + 5-10-Methylenetetrahydrofolate ⇌ 5-Methyltetrahydrofolate + NAD  (cytosol)
   Genes: pdt:Prede_0311

6. 5,10-methylenetetrahydrofolate reductase (FADH)-(NADP) (rxn31870_c), EC 1.5.1.20
   NADPH + H+ + 5-10-Methylenetetrahydrofolate ⇌ NADP + 5-Methyltetrahydrofolate  (cytosol)
   Genes: pdt:Prede_0311

7. RXN-6321 (rxn24149_c), EC 2.1.2.10
   H+ + 5-Formyltetrahydrofolate → H2O + 5-10-Methenyltetrahydrofolate  (cytosol)
   Genes: pdt:Prede_1941

8. 10-Formyltetrahydrofolate:L-methionyl-tRNA N-formyltransferase (rxn30128_c), EC 2.1.2.9
   L-Methionyl-tRNA + 10-Formyltetrahydrofolate ⇌ N-Formylmethionyl-tRNA + H+ + Tetrahydrofolate  (cytosol)
   Genes: thef:E1B22_08265 or pdt:Prede_2045

9. 5,6,7,8-Tetrahydrofolate:Nadp+ Oxidoreductase (rxn12649_c), EC 1.5.1.3
   Folate + 2 NADPH + 2 H+ ⇌ 2 NADP + Tetrahydrofolate  (cytosol)
   Genes: pdt:Prede_1560

10. 5,6,7,8-tetrahydrofolate:NADP+ oxidoreductase (rxn30104_c), EC 1.5.1.3
   NADP + Tetrahydrofolate ⇌ NADPH + H+ + Dihydrofolate  (cytosol)
   Genes: pdt:Prede_1560

11. Dihydrofolate:NAD+ oxidoreductase (rxn01601_c), EC 1.5.1.3
   Dihydrofolate + NAD ⇌ NADH + H+ + Folate  (cytosol)
   Genes: pdt:Prede_1560

12. 5,6,7,8-Tetrahydrofolate:NAD+ oxidoreductase (rxn14120_c), EC 1.5.1.3
   2 NAD + Tetrahydrofolate ⇌ 2 NADH + 2 H+ + Folate  (cytosol)
   Genes: pdt:Prede_1560

13. Dihydrofolate:NADP+ oxidoreductase (rxn01602_c), EC 1.5.1.3
   NADP + Dihydrofolate ⇌ NADPH + H+ + Folate  (cytosol)
   Genes: pdt:Prede_1560

14. 5,6,7,8-Tetrahydrofolate:NAD+ oxidoreductase (rxn32434_c), EC 1.5.1.3
   NADH + H+ + Dihydrofolate ⇌ NAD + Tetrahydrofolate  (cytosol)
   Genes: pdt:Prede_1560

15. Formate--Tetrahydrofolate Ligase (rxn31923_c), EC 6.3.4.3
   ATP + Formate + Tetrahydrofolate ⇌ ADP + Phosphate + 10-Formyltetrahydrofolate  (cytosol)
   Genes: pdt:Prede_0959